Biopterin metabolism in Homo sapiens
Subsystem of ecModel (SysBioChalmers/EnzymeConstrained_humanModels), a genome-scale metabolic model of Homo sapiens. It holds 65 reactions and 7 genes.

reaction | equation | compartment | EC | gene rule | PMID
HMR_4160No1: (No1) | GTP [cytosol] + H2O [cytosol] + 0.0071225 prot_P30793 [extracellular] → 6-[(1S,2R)-1,2-dihydroxy-3-triphosphooxypropyl]-7,8-dihydropterin [cytosol] + formate [cytosol] + H+ [cytosol] | several | - | GCH1 | -
HMR_4163No1: (No1) | 6-[(1S,2R)-1,2-dihydroxy-3-triphosphooxypropyl]-7,8-dihydropterin [cytosol] + 0.0086806 prot_Q03393 [extracellular] → 6-pyruvoyltetrahydropterin [cytosol] + triphosphate [cytosol] | several | - | PTS | -
HMR_4165No1: (No1) | 6-pyruvoyltetrahydropterin [cytosol] + 2 H+ [cytosol] + 2 NADPH [cytosol] + 0.00017253 prot_P35270 [extracellular] → 2 NADP+ [cytosol] + tetrahydrobiopterin [cytosol] | several | - | SPR | -
HMR_4165_REVNo1: (reversible) (No1) | 2 NADP+ [cytosol] + tetrahydrobiopterin [cytosol] + 0.00017253 prot_P35270 [extracellular] → 6-pyruvoyltetrahydropterin [cytosol] + 2 H+ [cytosol] + 2 NADPH [cytosol] | several | - | SPR | -
HMR_4166No1: (No1) | 6-pyruvoyltetrahydropterin [cytosol] + H+ [cytosol] + NADPH [cytosol] + 0.00017253 prot_P35270 [extracellular] → 6-lactoyl-5,6,7,8-tetrahydropterin [cytosol] + NADP+ [cytosol] | several | - | SPR | -
HMR_4167No1: (No1) | 6-lactoyl-5,6,7,8-tetrahydropterin [cytosol] + H+ [cytosol] + NADPH [cytosol] + 0.00017253 prot_P35270 [extracellular] → NADP+ [cytosol] + tetrahydrobiopterin [cytosol] | several | - | SPR | -
HMR_4523_REVNo1: (reversible) (No1) | NADP+ [cytosol] + tetrahydrobiopterin [cytosol] + 1.3889e-06 prot_P09417 [extracellular] → dihydrobiopterin [cytosol] + H+ [cytosol] + NADPH [cytosol] | several | - | QDPR | -
HMR_4523No1: (No1) | dihydrobiopterin [cytosol] + H+ [cytosol] + NADPH [cytosol] + 1.3889e-05 prot_P09417 [extracellular] → NADP+ [cytosol] + tetrahydrobiopterin [cytosol] | several | - | QDPR | -
HMR_4816No1: (No1) | 6-[(1S,2R)-1,2-dihydroxy-3-triphosphooxypropyl]-7,8-dihydropterin [cytosol] + 3 H2O [cytosol] + 2.8607e-07 prot_P05186 [extracellular] → dihydroneopterin [cytosol] + 2 H+ [cytosol] + 3 Pi [cytosol] | several | - | ALPL | -
HMR_4817_REVNo1: (reversible) (No1) | 6-[(1S,2R)-1,2-dihydroxy-3-triphosphooxypropyl]-7,8-dihydropterin [cytosol] + H2O [cytosol] + 0.0071225 prot_P30793 [extracellular] → 2,5-diamino-6-(5-triphosphoryl-3,4-trihydroxy-2-oxopentyl)-amino-4-oxopyrimidine [cytosol] | several | - | GCH1 | -
HMR_4817No1: (No1) | 2,5-diamino-6-(5-triphosphoryl-3,4-trihydroxy-2-oxopentyl)-amino-4-oxopyrimidine [cytosol] + 0.0071225 prot_P30793 [extracellular] → 6-[(1S,2R)-1,2-dihydroxy-3-triphosphooxypropyl]-7,8-dihydropterin [cytosol] + H2O [cytosol] | several | - | GCH1 | -
HMR_4835No1: (No1) | 2,5-diamino-6-(5-triphosphoryl-3,4-trihydroxy-2-oxopentyl)-amino-4-oxopyrimidine [cytosol] + 0.0071225 prot_P30793 [extracellular] → 2,5-diaminopyrimidine nucleoside triphosphate [cytosol] | several | - | GCH1 | -
HMR_4833No1: (No1) | 2,5-diaminopyrimidine nucleoside triphosphate [cytosol] + formate [cytosol] + H+ [cytosol] + 0.0071225 prot_P30793 [extracellular] → formamidopyrimidine nucleoside triphosphate [cytosol] + H2O [cytosol] | several | - | GCH1 | -
HMR_4833_REVNo1: (reversible) (No1) | formamidopyrimidine nucleoside triphosphate [cytosol] + H2O [cytosol] + 0.0071225 prot_P30793 [extracellular] → 2,5-diaminopyrimidine nucleoside triphosphate [cytosol] + formate [cytosol] + H+ [cytosol] | several | - | GCH1 | -
HMR_4835_REVNo1: (reversible) (No1) | 2,5-diaminopyrimidine nucleoside triphosphate [cytosol] + 0.0071225 prot_P30793 [extracellular] → 2,5-diamino-6-(5-triphosphoryl-3,4-trihydroxy-2-oxopentyl)-amino-4-oxopyrimidine [cytosol] | several | - | GCH1 | -
HMR_4162No1: (No1) | GTP [nucleus] + H2O [nucleus] + 0.0071225 prot_P30793 [extracellular] → 6-[(1S,2R)-1,2-dihydroxy-3-triphosphooxypropyl]-7,8-dihydropterin [nucleus] + formate [nucleus] + H+ [nucleus] | several | - | GCH1 | -
HMR_8738No1: (No1) | 6-[(1S,2R)-1,2-dihydroxy-3-triphosphooxypropyl]-7,8-dihydropterin [nucleus] + 0.0086806 prot_Q03393 [extracellular] → 6-pyruvoyltetrahydropterin [nucleus] + triphosphate [nucleus] | several | - | PTS | -
HMR_8739No1: (No1) | 6-pyruvoyltetrahydropterin [nucleus] + 2 H+ [nucleus] + 2 NADPH [nucleus] + 0.00017253 prot_P35270 [extracellular] → 2 NADP+ [nucleus] + tetrahydrobiopterin [nucleus] | several | - | SPR | -
HMR_4818_REVNo1: (reversible) (No1) | 6-[(1S,2R)-1,2-dihydroxy-3-triphosphooxypropyl]-7,8-dihydropterin [nucleus] + H2O [nucleus] + 0.0071225 prot_P30793 [extracellular] → 2,5-diamino-6-(5-triphosphoryl-3,4-trihydroxy-2-oxopentyl)-amino-4-oxopyrimidine [nucleus] | several | - | GCH1 | -
HMR_4818No1: (No1) | 2,5-diamino-6-(5-triphosphoryl-3,4-trihydroxy-2-oxopentyl)-amino-4-oxopyrimidine [nucleus] + 0.0071225 prot_P30793 [extracellular] → 6-[(1S,2R)-1,2-dihydroxy-3-triphosphooxypropyl]-7,8-dihydropterin [nucleus] + H2O [nucleus] | several | - | GCH1 | -
HMR_4836No1: (No1) | 2,5-diamino-6-(5-triphosphoryl-3,4-trihydroxy-2-oxopentyl)-amino-4-oxopyrimidine [nucleus] + 0.0071225 prot_P30793 [extracellular] → 2,5-diaminopyrimidine nucleoside triphosphate [nucleus] | several | - | GCH1 | -
HMR_4834No1: (No1) | 2,5-diaminopyrimidine nucleoside triphosphate [nucleus] + formate [nucleus] + H+ [nucleus] + 0.0071225 prot_P30793 [extracellular] → formamidopyrimidine nucleoside triphosphate [nucleus] + H2O [nucleus] | several | - | GCH1 | -
HMR_4834_REVNo1: (reversible) (No1) | formamidopyrimidine nucleoside triphosphate [nucleus] + H2O [nucleus] + 0.0071225 prot_P30793 [extracellular] → 2,5-diaminopyrimidine nucleoside triphosphate [nucleus] + formate [nucleus] + H+ [nucleus] | several | - | GCH1 | -
HMR_4836_REVNo1: (reversible) (No1) | 2,5-diaminopyrimidine nucleoside triphosphate [nucleus] + 0.0071225 prot_P30793 [extracellular] → 2,5-diamino-6-(5-triphosphoryl-3,4-trihydroxy-2-oxopentyl)-amino-4-oxopyrimidine [nucleus] | several | - | GCH1 | -
HMR_4169No1: (No1) | GTP [cytosol] + H2O [cytosol] + 0.0071225 prot_P30793 [extracellular] → formamidopyrimidine nucleoside triphosphate [cytosol] | several | - | GCH1 | -
HMR_4170No1: (No1) | GTP [nucleus] + H2O [nucleus] + 0.0071225 prot_P30793 [extracellular] → formamidopyrimidine nucleoside triphosphate [nucleus] | several | - | GCH1 | -
arm_HMR_4539: (arm) | 4alpha-hydroxytetrahydrobiopterin → pmet_HMR_4539 | cytosol | - | PCBD2 or PCBD1 | -
HMR_4539No1: (No1) | pmet_HMR_4539 [cytosol] + 1.1574e-05 prot_Q9H0N5 [extracellular] → H2O [cytosol] + O2-4a-cyclic-tetrahydrobiopterin [cytosol] | several | - | PCBD2 | -
arm_HMR_4541: (arm) | O2-4a-cyclic-tetrahydrobiopterin → pmet_HMR_4541 | cytosol | - | PCBD2 or PCBD1 | -
HMR_4541No1: (No1) | 1.1574e-05 prot_Q9H0N5 [extracellular] + pmet_HMR_4541 [cytosol] → quinonoid dihydrobiopterin [cytosol] | several | - | PCBD2 | -
arm_HMR_4541_REV: (reversible) (arm) | quinonoid dihydrobiopterin → pmet_HMR_4541_REV | cytosol | - | PCBD2 or PCBD1 | -
HMR_4541_REVNo1: (reversible) (No1) | 1.1574e-05 prot_Q9H0N5 [extracellular] + pmet_HMR_4541_REV [cytosol] → O2-4a-cyclic-tetrahydrobiopterin [cytosol] | several | - | PCBD2 | -
arm_HMR_4539_REV: (reversible) (arm) | H2O + O2-4a-cyclic-tetrahydrobiopterin → pmet_HMR_4539_REV | cytosol | - | PCBD2 or PCBD1 | -
HMR_4539_REVNo1: (reversible) (No1) | 1.1574e-05 prot_Q9H0N5 [extracellular] + pmet_HMR_4539_REV [cytosol] → 4alpha-hydroxytetrahydrobiopterin [cytosol] | several | - | PCBD2 | -
arm_HMR_4543: (arm) | 4alpha-hydroxytetrahydrobiopterin → pmet_HMR_4543 | cytosol | - | PCBD2 or PCBD1 | -
HMR_4543No1: (No1) | 1.1574e-05 prot_Q9H0N5 [extracellular] + pmet_HMR_4543 [cytosol] → H2O [cytosol] + quinonoid dihydrobiopterin [cytosol] | several | - | PCBD2 | -
arm_HMR_4543_REV: (reversible) (arm) | H2O + quinonoid dihydrobiopterin → pmet_HMR_4543_REV | cytosol | - | PCBD2 or PCBD1 | -
HMR_4543_REVNo1: (reversible) (No1) | 1.1574e-05 prot_Q9H0N5 [extracellular] + pmet_HMR_4543_REV [cytosol] → 4alpha-hydroxytetrahydrobiopterin [cytosol] | several | - | PCBD2 | -
arm_HMR_8538: (arm) | 4alpha-hydroxytetrahydrobiopterin → pmet_HMR_8538 | cytosol | - | PCBD2 or PCBD1 | -
HMR_8538No1: (No1) | 1.1574e-05 prot_Q9H0N5 [extracellular] + pmet_HMR_8538 [cytosol] → dihydrobiopterin [cytosol] + H2O [cytosol] | several | - | PCBD2 | -
HMR_8538No2: (No2) | 1.1574e-05 prot_P61457 [extracellular] + pmet_HMR_8538 [cytosol] → dihydrobiopterin [cytosol] + H2O [cytosol] | several | - | PCBD1 | -
HMR_4543_REVNo2: (reversible) (No2) | 1.1574e-05 prot_P61457 [extracellular] + pmet_HMR_4543_REV [cytosol] → 4alpha-hydroxytetrahydrobiopterin [cytosol] | several | - | PCBD1 | -
HMR_4543No2: (No2) | 1.1574e-05 prot_P61457 [extracellular] + pmet_HMR_4543 [cytosol] → H2O [cytosol] + quinonoid dihydrobiopterin [cytosol] | several | - | PCBD1 | -
HMR_4539_REVNo2: (reversible) (No2) | 1.1574e-05 prot_P61457 [extracellular] + pmet_HMR_4539_REV [cytosol] → 4alpha-hydroxytetrahydrobiopterin [cytosol] | several | - | PCBD1 | -
HMR_4541_REVNo2: (reversible) (No2) | 1.1574e-05 prot_P61457 [extracellular] + pmet_HMR_4541_REV [cytosol] → O2-4a-cyclic-tetrahydrobiopterin [cytosol] | several | - | PCBD1 | -
HMR_4541No2: (No2) | 1.1574e-05 prot_P61457 [extracellular] + pmet_HMR_4541 [cytosol] → quinonoid dihydrobiopterin [cytosol] | several | - | PCBD1 | -
HMR_4539No2: (No2) | pmet_HMR_4539 [cytosol] + 1.1574e-05 prot_P61457 [extracellular] → H2O [cytosol] + O2-4a-cyclic-tetrahydrobiopterin [cytosol] | several | - | PCBD1 | -
arm_HMR_4540: (arm) | 4alpha-hydroxytetrahydrobiopterin → pmet_HMR_4540 | nucleus | - | PCBD2 or PCBD1 | -
HMR_4540No1: (No1) | 1.1574e-05 prot_Q9H0N5 [extracellular] + pmet_HMR_4540 [nucleus] → H2O [nucleus] + O2-4a-cyclic-tetrahydrobiopterin [nucleus] | several | - | PCBD2 | -
arm_HMR_4542: (arm) | O2-4a-cyclic-tetrahydrobiopterin → pmet_HMR_4542 | nucleus | - | PCBD2 or PCBD1 | -
HMR_4542No1: (No1) | 1.1574e-05 prot_Q9H0N5 [extracellular] + pmet_HMR_4542 [nucleus] → quinonoid dihydrobiopterin [nucleus] | several | - | PCBD2 | -
arm_HMR_4542_REV: (reversible) (arm) | quinonoid dihydrobiopterin → pmet_HMR_4542_REV | nucleus | - | PCBD2 or PCBD1 | -
HMR_4542_REVNo1: (reversible) (No1) | 1.1574e-05 prot_Q9H0N5 [extracellular] + pmet_HMR_4542_REV [nucleus] → O2-4a-cyclic-tetrahydrobiopterin [nucleus] | several | - | PCBD2 | -
arm_HMR_4540_REV: (reversible) (arm) | H2O + O2-4a-cyclic-tetrahydrobiopterin → pmet_HMR_4540_REV | nucleus | - | PCBD2 or PCBD1 | -
HMR_4540_REVNo1: (reversible) (No1) | 1.1574e-05 prot_Q9H0N5 [extracellular] + pmet_HMR_4540_REV [nucleus] → 4alpha-hydroxytetrahydrobiopterin [nucleus] | several | - | PCBD2 | -
arm_HMR_4544: (arm) | 4alpha-hydroxytetrahydrobiopterin → pmet_HMR_4544 | nucleus | - | PCBD2 or PCBD1 | -
HMR_4544No1: (No1) | 1.1574e-05 prot_Q9H0N5 [extracellular] + pmet_HMR_4544 [nucleus] → H2O [nucleus] + quinonoid dihydrobiopterin [nucleus] | several | - | PCBD2 | -
arm_HMR_4544_REV: (reversible) (arm) | H2O + quinonoid dihydrobiopterin → pmet_HMR_4544_REV | nucleus | - | PCBD2 or PCBD1 | -
HMR_4544_REVNo1: (reversible) (No1) | 1.1574e-05 prot_Q9H0N5 [extracellular] + pmet_HMR_4544_REV [nucleus] → 4alpha-hydroxytetrahydrobiopterin [nucleus] | several | - | PCBD2 | -
HMR_4544_REVNo2: (reversible) (No2) | 1.1574e-05 prot_P61457 [extracellular] + pmet_HMR_4544_REV [nucleus] → 4alpha-hydroxytetrahydrobiopterin [nucleus] | several | - | PCBD1 | -
HMR_4544No2: (No2) | 1.1574e-05 prot_P61457 [extracellular] + pmet_HMR_4544 [nucleus] → H2O [nucleus] + quinonoid dihydrobiopterin [nucleus] | several | - | PCBD1 | -
HMR_4540_REVNo2: (reversible) (No2) | 1.1574e-05 prot_P61457 [extracellular] + pmet_HMR_4540_REV [nucleus] → 4alpha-hydroxytetrahydrobiopterin [nucleus] | several | - | PCBD1 | -
HMR_4542_REVNo2: (reversible) (No2) | 1.1574e-05 prot_P61457 [extracellular] + pmet_HMR_4542_REV [nucleus] → O2-4a-cyclic-tetrahydrobiopterin [nucleus] | several | - | PCBD1 | -
HMR_4542No2: (No2) | 1.1574e-05 prot_P61457 [extracellular] + pmet_HMR_4542 [nucleus] → quinonoid dihydrobiopterin [nucleus] | several | - | PCBD1 | -
HMR_4540No2: (No2) | 1.1574e-05 prot_P61457 [extracellular] + pmet_HMR_4540 [nucleus] → H2O [nucleus] + O2-4a-cyclic-tetrahydrobiopterin [nucleus] | several | - | PCBD1 | -

Genes: GCH1, PTS, SPR, QDPR, PCBD2, PCBD1, ALPL